Path2Models BMID000000141990: Synthesis and degradation of ketone bodies
Organism: Rhodococcus erythropolis (strain PR4 / NBRC 100887)
4 reactions and 31 genes.
The model assigns no subsystems; reactions are grouped by the KEGG pathway of their KEGG reaction, so a group may be only a fragment of its pathway. Arrows are two-way because the pipeline did not curate directions.

reaction | equation | compartment | EC | gene rule | PMID
MNXR943_i: (R)-3-Hydroxybutanoate:NAD+ oxidoreductase | (R)-3-hydroxybutanoate + NAD(+) <-> H(+) + NADH(2-) + acetoacetate | intracellular | 1.1.1.30 | RER_20930 or MetaCyc_GHDE_2114_MONOMER | -
MNXR2984_i: (S)-3-hydroxy-3-methylglutaryl-CoA acetoacetate-lyase (acetyl-CoA-forming) | acetoacetate + acetyl-CoA(4-) <-> (3S)-3-hydroxy-3-methylglutaryl-CoA(5-) | intracellular | 4.1.3.4 | RER_04250 or RER_34990 or MetaCyc_GHDE_434_MONOMER or MetaCyc_GHDE_3540_MONOMER | -
MNXR3946_i: succinyl-CoA:acetoacetate CoA-transferase | acetoacetate + succinyl-CoA(5-) <-> acetoacetyl-CoA(4-) + succinate(2-) | intracellular | 2.8.3.5 | RER_12080 or RER_12090 or RER_18350 or RER_18360 or RER_52840 or RER_52850 | -
MNXR341_i: Acetyl-CoA:acetyl-CoA C-acetyltransferase | CoA + acetoacetyl-CoA(4-) <-> 2 acetyl-CoA(4-) | intracellular | 2.3.1.16, 2.3.1.9 | RER_02080 or RER_03800 or RER_08940 or RER_09250 or RER_09300 or RER_11210 or RER_12070 or RER_38940 or RER_42680 or RER_43480 or RER_44940 or RER_44950 or RER_51030 or RER_51850 or RER_52080 or RER_52910 or RER_54820 or pREC1_0066 or pREC1_0072 | -